One subsystem of gapfilled_cpd00104_c0 (C-CoMP-STC/GEM-mit1002), a genome-scale metabolic model of an organism or community that the file does not name: 72 reactions and 32 genes.
The model file names no subsystems; reactions are grouped by the subsystem or pathway that their identifiers have in BiGG, VMH, KEGG or MetaCyc, so a group may be only a fragment of its pathway.

1. ATP:CMP phosphotransferase, EC 2.7.4.14, 2.7.4.25
   ATP + CMP + H+ <=> ADP + CDP  (cytosol)
   Genes: 2105

2. CDP phosphohydrolase, EC 3.6.1.5, 3.6.1.6
   H2O + CDP => Phosphate + CMP + 2 H+  (cytosol)
   Genes: 476

3. 2'-Deoxycytidine diphosphate:oxidized-thioredoxin 2'-oxidoreductase, EC 1.17.4.1
   CDP + trdrd => H2O + dCDP + trdox  (cytosol)
   Genes: 2111 or 2110

4. ATP:dCDP phosphotransferase, EC 2.7.4.6
   ATP + dCDP <=> ADP + dCTP  (cytosol)
   Genes: 2695

5. dCTP:cytidine 5'-phosphotransferase, EC 2.7.1.48
   dCTP + Cytidine <=> CMP + H+ + dCDP  (cytosol)
   Genes: 3386

6. ATP:dCMP phosphotransferase, EC 2.7.4.14, 2.7.4.25
   ATP + H+ + dCMP <=> ADP + dCDP  (cytosol)
   Genes: 2105

7. dCTP:uridine 5'-phosphotransferase, EC 2.7.1.48
   Uridine + dCTP <=> H+ + UMP + dCDP  (cytosol)
   Genes: 3386

8. dATP:uridine 5'-phosphotransferase, EC 2.7.1.48
   dATP + Uridine <=> H+ + UMP + dADP  (cytosol)
   Genes: 3386

9. Uridine 5'-monophosphate phosphohydrolase, EC 3.1.3.5
   H2O + UMP => Phosphate + Uridine  (cytosol)
   Genes: 849 or 498 or 684

10. dTTP:uridine 5'-phosphotransferase, EC 2.7.1.48
   Uridine + TTP => H+ + UMP + dTDP  (cytosol)
   Genes: 3386

11. dGTP:uridine 5'-phosphotransferase, EC 2.7.1.48
   dGTP + Uridine <=> H+ + UMP + dGDP  (cytosol)
   Genes: 3386

12. ATP:UMP phosphotransferase, EC 2.7.4.14, 2.7.4.22, 2.7.4.4
   ATP + H+ + UMP <=> ADP + UDP  (cytosol)
   Genes: 980

13. dUTP:uridine 5'-phosphotransferase, EC 2.7.1.48
   Uridine + dUTP <=> H+ + UMP + dUDP  (cytosol)
   Genes: 3386

14. ITP:uridine 5'-phosphotransferase, EC 2.7.1.48
   ITP + Uridine <=> H+ + IDP + UMP  (cytosol)
   Genes: 3386

15. ITP:cytidine 5'-phosphotransferase, EC 2.7.1.48
   ITP + Cytidine <=> CMP + H+ + IDP  (cytosol)
   Genes: 3386

16. dUTP:cytidine 5'-phosphotransferase, EC 2.7.1.48
   dUTP + Cytidine <=> CMP + H+ + dUDP  (cytosol)
   Genes: 3386

17. ATP:dUDP phosphotransferase, EC 2.7.4.6
   ATP + dUDP <=> ADP + dUTP  (cytosol)
   Genes: 2695

18. ATP:dUMP phosphotransferase, EC 2.7.4.4, 2.7.4.9
   ATP + H+ + dUMP <=> ADP + dUDP  (cytosol)
   Genes: 1669

19. dGTP:cytidine 5'-phosphotransferase, EC 2.7.1.48
   dGTP + Cytidine <=> CMP + H+ + dGDP  (cytosol)
   Genes: 3386

20. ATP:dTDP phosphotransferase, EC 2.7.4.6
   ATP + dTDP <=> ADP + TTP  (cytosol)
   Genes: 2695

21. dTTP:cytidine 5'-phosphotransferase, EC 2.7.1.48
   TTP + Cytidine => CMP + H+ + dTDP  (cytosol)
   Genes: 3386

22. ATP:dTMP phosphotransferase, EC 2.7.4.12, 2.7.4.13, 2.7.4.9
   ATP + H+ + dTMP <=> ADP + dTDP  (cytosol)
   Genes: 1669

23. UTP:uridine 5'-phosphotransferase, EC 2.7.1.48
   UTP + Uridine => UDP + H+ + UMP  (cytosol)
   Genes: 3386

24. GTP:uridine 5'-phosphotransferase, EC 2.7.1.48
   GTP + Uridine => GDP + H+ + UMP  (cytosol)
   Genes: 3386

25. ATP:uridine 5'-phosphotransferase, EC 2.7.1.48
   ATP + Uridine => ADP + H+ + UMP  (cytosol)
   Genes: 3386

26. Uridine ribohydrolase, EC 3.2.2.3, 3.2.2.8
   H2O + Uridine <=> Uracil + D-Ribose  (cytosol)

27. UMP:diphosphate phospho-alpha-D-ribosyltransferase, EC 2.4.2.9
   Uracil + PRPP => PPi + H+ + UMP  (cytosol)
   Genes: 2792

28. uracil,FMNH2:oxygen oxidoreductase (uracil hydroxylating, ring-opening), EC 1.14.99.46
   O2 + Uracil + FMNH2 => FMN + (2Z)-3-(carbamoylamino)prop-2-eneperoxoic acid  (cytosol)
   Genes: 3356

29. (Z)-3-ureidoacrylate-peracid amidohydrolase, EC 3.5.1.-, 3.5.1.110
   H2O + (2Z)-3-(carbamoylamino)prop-2-eneperoxoic acid <=> H+ + Carbamate + (2Z)-3-aminoprop-2-eneperoxoic acid  (cytosol)
   Genes: 3355

30. Ureidoacrylate amidohydrolase, EC 3.5.1.110
   H2O + (2Z)-3-(carbamoylamino)prop-2-enoate <=> H+ + Carbamate + (2Z)-3-aminoprop-2-enoate  (cytosol)
   Genes: 3355

31. R09982
   (2Z)-3-aminoprop-2-enoate => (2Z)-3-aminoprop-2-eneperoxoic acid  (cytosol)
   Genes: 3354

32. R09983, EC 3.5.1.-
   H2O + H+ + (2Z)-3-aminoprop-2-enoate => NH3 + 3-Oxopropanoate  (cytosol)
   Genes: 3353

33. 3-hydroxypropionate:NADP+ oxidoreductase, EC 1.1.1.-, 1.1.1.298
   NADP + Hydracrylic acid <=> NADPH + H+ + 3-Oxopropanoate  (cytosol)
   Genes: 3352

34. R09981
   NADH + (2Z)-3-(carbamoylamino)prop-2-eneperoxoic acid => H2O + NAD + (2Z)-3-(carbamoylamino)prop-2-enoate  (cytosol)

35. Uridine:phosphate alpha-D-ribosyltransferase, EC 2.4.2.2, 2.4.2.3
   Phosphate + Uridine <=> Uracil + Ribose 1-phosphate  (cytosol)

36. 5,6-Dihydrouracil:NAD+ oxidoreductase, EC 1.3.1.1
   NAD + Hydrouracil <=> NADH + H+ + Uracil  (cytosol)

37. 5,6-Dihydrouracil:NADP+ oxidoreductase, EC 1.3.1.2
   NADP + Hydrouracil <=> NADPH + H+ + Uracil  (cytosol)

38. dATP:cytidine 5'-phosphotransferase, EC 2.7.1.48
   dATP + Cytidine <=> CMP + H+ + dADP  (cytosol)
   Genes: 3386

39. dCTP aminohydrolase, EC 3.5.4.13
   H2O + H+ + dCTP => NH3 + dUTP  (cytosol)
   Genes: 2404

40. NADPH:oxidized-thioredoxin oxidoreductase, EC 1.6.4.5, 1.8.1.9
   NADPH + H+ + trdox <=> NADP + trdrd  (cytosol)
   Genes: 1761

41. 2'-Deoxyuridine 5'-diphosphate:oxidized-thioredoxin 2'-oxidoreductase, EC 1.17.4.1
   UDP + trdrd => H2O + dUDP + trdox  (cytosol)
   Genes: 2111 or 2110

42. ATP:CDP phosphotransferase, EC 2.7.4.6
   ATP + CDP <=> ADP + CTP  (cytosol)
   Genes: 2695

43. CTP aminohydrolase, EC 3.5.4.13
   H2O + CTP + H+ => NH3 + UTP  (cytosol)
   Genes: 2404

44. Uridine triphosphate pyrophosphohydrolase, EC 3.6.1.19, 3.6.1.8
   H2O + UTP => PPi + 2 H+ + UMP  (cytosol)
   Genes: 775

45. UTP:L-glutamine amido-ligase (ADP-forming), EC 6.3.4.2
   H2O + ATP + L-Glutamine + UTP => ADP + Phosphate + L-Glutamate + CTP + 2 H+  (cytosol)
   Genes: 928

46. CTP diphosphohydrolase (diphosphate-forming), EC 3.6.1.-, 3.6.1.65, 3.6.1.8
   H2O + CTP => PPi + CMP + 2 H+  (cytosol)
   Genes: 775

47. UTP:ammonia ligase(ADP-forming), EC 6.3.4.2
   ATP + NH3 + UTP => ADP + Phosphate + CTP + 2 H+  (cytosol)
   Genes: 928

48. UTP:cytidine 5'-phosphotransferase, EC 2.7.1.48
   UTP + Cytidine => UDP + CMP + H+  (cytosol)
   Genes: 3386

49. ATP:UDP phosphotransferase, EC 2.7.4.6
   ATP + UDP <=> ADP + UTP  (cytosol)
   Genes: 2695

50. ATP:2'-deoxy-5-hydroxymethylcytidine-5'-diphosphate phosphotransferase, EC 2.7.4.6
   ATP + 2'-Deoxy-5-hydroxymethylcytidine-5'-diphosphate => ADP + 2'-Deoxy-5-hydroxymethylcytidine-5'-triphosphate  (cytosol)
   Genes: 2695

51. 2'-Deoxycytidine 5'-monophosphate phosphohydrolase, EC 3.1.3.-, 3.1.3.5
   H2O + dCMP => Phosphate + Deoxycytidine  (cytosol)
   Genes: 684 or 849 or 498

52. Deoxycytidine aminohydrolase, EC 3.5.4.14, 3.5.4.5
   H2O + H+ + Deoxycytidine => NH3 + Deoxyuridine  (cytosol)
   Genes: 1839

53. ATP:deoxyuridine 5'-phosphotransferase, EC 2.7.1.21
   ATP + Deoxyuridine => ADP + H+ + dUMP  (cytosol)
   Genes: 2788

54. 2'-Deoxyuridine 5'-monophosphate phosphohydrolase, EC 3.1.3.5
   H2O + dUMP => Phosphate + Deoxyuridine  (cytosol)
   Genes: 684 or 849 or 498

55. 5,10-Methylenetetrahydrofolate:dUMP C-methyltransferase, EC 2.1.1.45
   5-10-Methylenetetrahydrofolate + dUMP => dTMP + Dihydrofolate  (cytosol)
   Genes: 631

56. Thymidylate 5'-phosphohydrolase, EC 3.1.3.35, 3.1.3.5
   H2O + dTMP => Phosphate + Thymidine  (cytosol)
   Genes: 684 or 849 or 498

57. ATP:thymidine 5'-phosphotransferase, EC 2.7.1.21
   ATP + Thymidine => ADP + H+ + dTMP  (cytosol)
   Genes: 2788

58. thymidine:phosphate deoxy-alpha-D-ribosyltransferase, EC 2.4.2.2, 2.4.2.4
   Phosphate + Thymidine <=> Thymine + deoxyribose-1-phosphate  (cytosol)

59. Orotidine-5'-phosphate:diphosphate phospho-alpha-D-ribosyl-transferase, EC 2.4.2.10
   PRPP + Orotate => PPi + H+ + Orotidylic acid  (cytosol)
   Genes: 3949

60. orotidine-5'-phosphate carboxy-lyase (UMP-forming), EC 4.1.1.23
   H+ + Orotidylic acid => CO2 + UMP  (cytosol)
   Genes: 2099

61. (S)-Dihydroorotate amidohydrolase, EC 3.5.2.3
   H2O + S-Dihydroorotate <=> H+ + N-Carbamoyl-L-aspartate  (cytosol)
   Genes: 3628

62. Cytidine-5'-monophosphate phosphohydrolase, EC 3.1.3.5, 3.1.3.91
   H2O + CMP => Phosphate + Cytidine  (cytosol)
   Genes: 849 or 498 or 684

63. GTP:cytidine 5'-phosphotransferase, EC 2.7.1.-, 2.7.1.48
   GTP + Cytidine => GDP + CMP + H+  (cytosol)
   Genes: 3386

64. ATP:cytidine 5'-phosphotransferase, EC 2.7.1.-, 2.7.1.213, 2.7.1.48
   ATP + Cytidine => ADP + CMP + H+  (cytosol)
   Genes: 3386

65. Cytidine aminohydrolase, EC 3.5.4.5
   H2O + H+ + Cytidine => NH3 + Uridine  (cytosol)
   Genes: 1839

66. P1,P4-bis(5'-uridyl)-tetraphosphate uridylohydrolase, EC 3.6.1.17
   H2O + UppppU => UTP + H+ + UMP  (cytosol)
   Genes: 723

67. UDP phosphohydrolase, EC 3.6.1.5, 3.6.1.6
   H2O + UDP => Phosphate + 2 H+ + UMP  (cytosol)
   Genes: 476

68. hydrogen-carbonate:L-glutamine amido-ligase (ADP-forming, carbamate-phosphorylating), EC 6.3.5.5
   H2O + 2 ATP + L-Glutamine + H2CO3 => 2 ADP + Phosphate + L-Glutamate + 2 H+ + Carbamoylphosphate  (cytosol)
   Genes: 1414 and 1413

69. Carbamoyl-phosphate:L-aspartate carbamoyltransferase, EC 2.1.3.2
   L-Aspartate + Carbamoylphosphate => Phosphate + H+ + N-Carbamoyl-L-aspartate  (cytosol)
   Genes: 406

70. Cytidine-5'-monophosphate phosphoribohydrolase, EC 3.2.2.10
   H2O + CMP <=> ribose-5-phosphate + Cytosine  (cytosol)
   Genes: 961

71. Cytosine aminohydrolase, EC 3.5.4.1
   H2O + H+ + Cytosine => NH3 + Uracil  (cytosol)

72. N-Carbamoyl-beta-alanine amidohydrolase, EC 3.5.1.6
   H2O + 2 H+ + 3-Ureidopropanoate => CO2 + NH3 + beta-Alanine  (cytosol)

Genes: 2105, 2695, 3386, 684, 849, 498, 2099, 3949, 3628, 775, 2788, 476, 2792, 928, 406, 723, 2404, 1414, 1413, 1669, 1839, 961, 2111, 2110, 980, 1761, 631, 3352, 3355, 3354, 3356, 3353

Subsystem: Pyrimidine metabolism